A KEGG organism pathway
Organism: Aneurinibacillus sp. Ricciae_BoGa-3 (Prokaryotes > Bacteria > Bacilli > Aneurinibacillus)
Derived from the reference map by orthology, which does not show that the pathway is active here.
Only part of this genome's gene assignments is listed here. (part 1 of 2)

[Reaction sequence 1 (genes listed for only part of it)]
Step 1: D-Glyceraldehyde 3-phosphate + Pyruvate <=> 1-Deoxy-D-xylulose 5-phosphate. Pyruvate + D-Glyceraldehyde 3-phosphate <=> 1-Deoxy-D-xylulose 5-phosphate + CO2 (R05636, EC 2.2.1.7). Catalysed by 1-deoxy-D-xylulose-5-phosphate synthase: dxs (PP175_17220).
Step 2: 1-Deoxy-D-xylulose 5-phosphate <=> 2-C-Methyl-D-erythritol 4-phosphate. Reaction R05688.
Step 3: 2-C-Methyl-D-erythritol 4-phosphate <=> 4-(Cytidine 5'-diphospho)-2-C-methyl-D-erythritol. 2-C-Methyl-D-erythritol 4-phosphate + CTP <=> 4-(Cytidine 5'-diphospho)-2-C-methyl-D-erythritol + Diphosphate (R05633, EC 2.7.7.60). Catalysed by 2-C-methyl-D-erythritol 4-phosphate cytidylyltransferase: ispD (PP175_01020).
Step 4: 4-(Cytidine 5'-diphospho)-2-C-methyl-D-erythritol <=> 2-Phospho-4-(cytidine 5'-diphospho)-2-C-methyl-D-erythritol. 4-(Cytidine 5'-diphospho)-2-C-methyl-D-erythritol + ATP <=> 2-Phospho-4-(cytidine 5'-diphospho)-2-C-methyl-D-erythritol + ADP (R05634, EC 2.7.1.148). Catalysed by 4-diphosphocytidyl-2-C-methyl-D-erythritol kinase: ispE (PP175_00760).
Step 5: 2-Phospho-4-(cytidine 5'-diphospho)-2-C-methyl-D-erythritol <=> 2-C-Methyl-D-erythritol 2,4-cyclodiphosphate. 2-Phospho-4-(cytidine 5'-diphospho)-2-C-methyl-D-erythritol <=> 2-C-Methyl-D-erythritol 2,4-cyclodiphosphate + CMP (R05637, EC 4.6.1.12). Catalysed by 2-C-methyl-D-erythritol 2,4-cyclodiphosphate synthase: ispF (PP175_01025).
Step 6: 2-C-Methyl-D-erythritol 2,4-cyclodiphosphate <=> 1-Hydroxy-2-methyl-2-butenyl 4-diphosphate. 2-C-Methyl-D-erythritol 2,4-cyclodiphosphate + 2 Reduced ferredoxin <=> 1-Hydroxy-2-methyl-2-butenyl 4-diphosphate + H2O + 2 Oxidized ferredoxin (R08689, EC 1.17.7.1). Catalysed by (E)-4-hydroxy-3-methylbut-2-enyl-diphosphate synthase: ispG (PP175_13520). Alternatively: 1-Hydroxy-2-methyl-2-butenyl 4-diphosphate + H2O + Oxidized flavodoxin <=> 2-C-Methyl-D-erythritol 2,4-cyclodiphosphate + Reduced flavodoxin (R10859, EC 1.17.7.3). Catalysed by (E)-4-hydroxy-3-methylbut-2-enyl-diphosphate synthase: ispG.
Step 7: 1-Hydroxy-2-methyl-2-butenyl 4-diphosphate <=> Isopentenyl diphosphate. Reaction R05884.
Step 8: Isopentenyl diphosphate <=> Dimethylallyl diphosphate (R01123, EC 5.3.3.2). Catalysed by isopentenyl-diphosphate Delta-isomerase: fni (PP175_09205).

[Reaction sequence 2 (genes listed for only part of it)]
Step 1: Pyruvate <=> (S)-2-Acetolactate. (S)-2-Acetolactate + CO2 <=> 2 Pyruvate (R00226, EC 2.2.1.6). Catalysed by acetolactate synthase I/III small subunit: ilvN (PP175_20945).
Step 2: (S)-2-Acetolactate <=> 3-Hydroxy-3-methyl-2-oxobutanoic acid (R05071, EC 1.1.1.86). Catalysed by ketol-acid reductoisomerase: ilvC (PP175_20940).
Step 3: 3-Hydroxy-3-methyl-2-oxobutanoic acid <=> (R)-2,3-Dihydroxy-3-methylbutanoate. (R)-2,3-Dihydroxy-3-methylbutanoate + NADP+ <=> 3-Hydroxy-3-methyl-2-oxobutanoic acid + NADPH + H+ (R04440, EC 1.1.1.86). Catalysed by ketol-acid reductoisomerase: ilvC.
* Alternative to steps 2-3: (S)-2-Acetolactate => (R)-2,3-Dihydroxy-3-methylbutanoate. (R)-2,3-Dihydroxy-3-methylbutanoate + NADP+ <=> (S)-2-Acetolactate + NADPH + H+ (R04439, EC 1.1.1.86). Catalysed by ketol-acid reductoisomerase: ilvC.
Step 4: (R)-2,3-Dihydroxy-3-methylbutanoate <=> 3-Methyl-2-oxobutanoic acid. Reaction R04441.
Step 5: 3-Methyl-2-oxobutanoic acid <=> L-Valine. Reaction R01214.
Step 6: New starting compound: 2-Oxobutanoate <=> (S)-2-Aceto-2-hydroxybutanoate. Pyruvate + 2-Oxobutanoate <=> (S)-2-Aceto-2-hydroxybutanoate + CO2 (R08648, EC 2.2.1.6). Catalysed by acetolactate synthase I/III small subunit: ilvN.
Step 7: (S)-2-Aceto-2-hydroxybutanoate <=> (R)-3-Hydroxy-3-methyl-2-oxopentanoate (R05069, EC 1.1.1.86). Catalysed by ketol-acid reductoisomerase: ilvC.
Step 8: (R)-3-Hydroxy-3-methyl-2-oxopentanoate <=> (R)-2,3-Dihydroxy-3-methylpentanoate. (R)-2,3-Dihydroxy-3-methylpentanoate + NADP+ <=> (R)-3-Hydroxy-3-methyl-2-oxopentanoate + NADPH + H+ (R05068, EC 1.1.1.86). Catalysed by ketol-acid reductoisomerase: ilvC.
Step 9: (R)-2,3-Dihydroxy-3-methylpentanoate <=> (S)-3-Methyl-2-oxopentanoic acid. Reaction R05070.
Step 10: (S)-3-Methyl-2-oxopentanoic acid <=> L-Isoleucine. Reaction R02199.

[Reaction sequence 3]
Step 1: Acetyl-CoA + Oxaloacetate <=> Citrate. Citrate + CoA <=> Acetyl-CoA + H2O + Oxaloacetate (R00351, EC 2.3.3.5). Catalysed by 2-methylcitrate synthase: citZ (PP175_06085).
Step 2: Citrate <=> cis-Aconitate. Citrate <=> cis-Aconitate + H2O (R01325, EC 4.2.1.3). Catalysed by aconitate hydratase A / 2-methylisocitrate dehydratase: acnA (PP175_22230), acnA (PP175_22460).
Step 3: cis-Aconitate <=> Isocitrate. Isocitrate <=> cis-Aconitate + H2O (R01900, EC 4.2.1.3). Catalysed by aconitate hydratase A / 2-methylisocitrate dehydratase: acnA.
Step 4: Isocitrate <=> Glyoxylate. Isocitrate <=> Succinate + Glyoxylate (R00479, EC 4.1.3.1). Catalysed by isocitrate/methylisocitrate lyase: aceA (PP175_04325).
Step 5: Acetyl-CoA + Glyoxylate <=> (S)-Malate. (S)-Malate + CoA <=> Acetyl-CoA + H2O + Glyoxylate (R00472, EC 2.3.3.9). Catalysed by malate synthase: aceB (PP175_04320).
Step 6: (S)-Malate <=> Oxaloacetate. (S)-Malate + NAD+ <=> Oxaloacetate + NADH + H+ (R00342, EC 1.1.1.37). Catalysed by malate dehydrogenase: mdh (PP175_06095), mdh (PP175_14215).

[Reaction sequence 4 (genes listed for only part of it)]
Step 1: L-Aspartate <=> 4-Phospho-L-aspartate. Reaction R00480.
Step 2: 4-Phospho-L-aspartate <=> L-Aspartate 4-semialdehyde. Reaction R02291.
Step 3: L-Aspartate 4-semialdehyde <=> (2S,4S)-4-Hydroxy-2,3,4,5-tetrahydrodipicolinate. L-Aspartate 4-semialdehyde + Pyruvate <=> (2S,4S)-4-Hydroxy-2,3,4,5-tetrahydrodipicolinate + H2O (R10147, EC 4.3.3.7). Catalysed by 4-hydroxy-tetrahydrodipicolinate synthase: dapA (PP175_15565).
Step 4: (2S,4S)-4-Hydroxy-2,3,4,5-tetrahydrodipicolinate <=> 2,3,4,5-Tetrahydrodipicolinate. 2,3,4,5-Tetrahydrodipicolinate + NAD+ + H2O <=> (2S,4S)-4-Hydroxy-2,3,4,5-tetrahydrodipicolinate + NADH + H+ (R04198, EC 1.17.1.8). Catalysed by 4-hydroxy-tetrahydrodipicolinate reductase: dapB (PP175_09430). Alternatively: 2,3,4,5-Tetrahydrodipicolinate + NADP+ + H2O <=> (2S,4S)-4-Hydroxy-2,3,4,5-tetrahydrodipicolinate + NADPH + H+ (R04199, EC 1.17.1.8). Catalysed by 4-hydroxy-tetrahydrodipicolinate reductase: dapB.
Step 5: 2,3,4,5-Tetrahydrodipicolinate <=> LL-2,6-Diaminoheptanedioate. Reaction R07613.
Step 6: LL-2,6-Diaminoheptanedioate <=> meso-2,6-Diaminoheptanedioate (R02735, EC 5.1.1.7). Catalysed by diaminopimelate epimerase: dapF (PP175_16720).
Step 7: meso-2,6-Diaminoheptanedioate <=> L-Lysine. meso-2,6-Diaminoheptanedioate <=> L-Lysine + CO2 (R00451, EC 4.1.1.20). Catalysed by diaminopimelate decarboxylase: lysA (PP175_08895).

[Reaction sequence 5 (genes listed for only part of it)]
Step 1: Phosphoenolpyruvate + D-Erythrose 4-phosphate <=> 2-Dehydro-3-deoxy-D-arabino-heptonate 7-phosphate. Reaction R01826.
Step 2: 2-Dehydro-3-deoxy-D-arabino-heptonate 7-phosphate <=> 3-Dehydroquinate. 2-Dehydro-3-deoxy-D-arabino-heptonate 7-phosphate <=> 3-Dehydroquinate + Orthophosphate (R03083, EC 4.2.3.4). Catalysed by 3-dehydroquinate synthase: aroB (PP175_09310).
Step 3: 3-Dehydroquinate <=> 3-Dehydroshikimate. 3-Dehydroquinate <=> 3-Dehydroshikimate + H2O (R03084, EC 4.2.1.10). Catalysed by 3-dehydroquinate dehydratase II: aroQ (PP175_17340), aroQ (PP175_17875).
Step 4: 3-Dehydroshikimate <=> Shikimate. Reaction R02413.
Step 5: Shikimate <=> Shikimate 3-phosphate. Reaction R02412.
Step 6: Shikimate 3-phosphate <=> 5-O-(1-Carboxyvinyl)-3-phosphoshikimate. Phosphoenolpyruvate + Shikimate 3-phosphate <=> Orthophosphate + 5-O-(1-Carboxyvinyl)-3-phosphoshikimate (R03460, EC 2.5.1.19). Catalysed by 3-phosphoshikimate 1-carboxyvinyltransferase: aroA (PP175_09360).
Step 7: 5-O-(1-Carboxyvinyl)-3-phosphoshikimate <=> Chorismate. 5-O-(1-Carboxyvinyl)-3-phosphoshikimate <=> Chorismate + Orthophosphate (R01714, EC 4.2.3.5). Catalysed by chorismate synthase: aroC (PP175_09305).

[Reaction sequence 6 (genes listed for only part of it)]
Step 1: L-Valine <=> 3-Methyl-2-oxobutanoic acid. Reaction R01214.
Step 2: 3-Methyl-2-oxobutanoic acid <=> 2-Dehydropantoate. 5,10-Methylenetetrahydrofolate + 3-Methyl-2-oxobutanoic acid + H2O <=> Tetrahydrofolate + 2-Dehydropantoate (R01226, EC 2.1.2.11). Catalysed by 3-methyl-2-oxobutanoate hydroxymethyltransferase: panB (PP175_09460).
Step 3: 2-Dehydropantoate <=> (R)-Pantoate. Reaction R02472.
Step 4: New starting compound: L-Aspartate <=> beta-Alanine. L-Aspartate <=> beta-Alanine + CO2 (R00489, EC 4.1.1.11). Catalysed by aspartate 1-decarboxylase: PP175_15555.
Step 5: (R)-Pantoate + beta-Alanine <=> Pantothenate. ATP + (R)-Pantoate + beta-Alanine <=> AMP + Diphosphate + Pantothenate (R02473, EC 6.3.2.1). Catalysed by pantoate--beta-alanine ligase: panC (PP175_09465).

[Reaction sequence 7 (genes listed for only part of it)]
Step 1: 3-Methyl-2-oxobutanoic acid + Acetyl-CoA <=> alpha-Isopropylmalate. Reaction R01213.
Step 2: alpha-Isopropylmalate <=> (2R,3S)-3-Isopropylmalate. alpha-Isopropylmalate <=> 2-Isopropylmaleate + H2O (R03968, EC 4.2.1.33). Catalysed by 3-isopropylmalate/(R)-2-methylmalate dehydratase large subunit: leuC (PP175_15015); 3-isopropylmalate/(R)-2-methylmalate dehydratase small subunit: leuD (PP175_15020). Then: (2R,3S)-3-Isopropylmalate <=> 2-Isopropylmaleate + H2O (R04001, EC 4.2.1.33). Catalysed by 3-isopropylmalate/(R)-2-methylmalate dehydratase large subunit: leuC; 3-isopropylmalate/(R)-2-methylmalate dehydratase small subunit: leuD.
Step 3: (2R,3S)-3-Isopropylmalate => 4-Methyl-2-oxopentanoate. (2R,3S)-3-Isopropylmalate + NAD+ <=> (2S)-2-Isopropyl-3-oxosuccinate + NADH + H+ (R04426, EC 1.1.1.85). Catalysed by 3-isopropylmalate dehydrogenase: leuB (PP175_20930). Then: 4-Methyl-2-oxopentanoate + CO2 <=> (2S)-2-Isopropyl-3-oxosuccinate (R01652). Non-enzymatic.

[Reaction sequence 8 (genes listed for only part of it)]
Step 1: D-Glucose 1-phosphate <=> dTDP-glucose. Reaction R02328.
Step 2: dTDP-glucose <=> dTDP-4-oxo-6-deoxy-D-glucose. dTDP-glucose <=> dTDP-4-oxo-6-deoxy-D-glucose + H2O (R06513, EC 4.2.1.46). Catalysed by dTDP-glucose 4,6-dehydratase: rfbB (PP175_09770), rfbB (PP175_23860).
Step 3: dTDP-4-oxo-6-deoxy-D-glucose <=> dTDP-4-dehydro-beta-L-rhamnose (R06514, EC 5.1.3.13). Catalysed by dTDP-4-dehydrorhamnose 3,5-epimerase: rfbC (PP175_09765), rfbC (PP175_23865).
Step 4: dTDP-4-dehydro-beta-L-rhamnose <=> dTDP-L-rhamnose. dTDP-L-rhamnose + NADP+ <=> dTDP-4-dehydro-beta-L-rhamnose + NADPH + H+ (R02777, EC 1.1.1.133). Catalysed by dTDP-4-dehydrorhamnose reductase: rfbD (PP175_09775), rfbD (PP175_23855).

[Reaction sequence 9]
Step 1: L-Serine <=> O-Acetyl-L-serine. L-Serine + Acetyl-CoA <=> O-Acetyl-L-serine + CoA (R00586, EC 2.3.1.30). Catalysed by serine O-acetyltransferase: cysE (PP175_01035).
Step 2: O-Acetyl-L-serine + Hydrogen sulfide <=> L-Cysteine. O-Acetyl-L-serine + Hydrogen sulfide <=> L-Cysteine + Acetate (R00897, EC 2.5.1.47). Catalysed by cysteine synthase: cysK (PP175_00880), cysK (PP175_04185), cysK (PP175_09945).

[Reaction sequence 10 (genes listed for only part of it)]
Step 1: 5-Phospho-alpha-D-ribose 1-diphosphate <=> 1-(5-Phospho-D-ribosyl)-ATP. 1-(5-Phospho-D-ribosyl)-ATP + Diphosphate <=> ATP + 5-Phospho-alpha-D-ribose 1-diphosphate (R01071, EC 2.4.2.17). Catalysed by ATP phosphoribosyltransferase: hisG (PP175_23075).
Step 2: 1-(5-Phospho-D-ribosyl)-ATP <=> Phosphoribosyl-AMP. 1-(5-Phospho-D-ribosyl)-ATP + H2O <=> Phosphoribosyl-AMP + Diphosphate (R04035, EC 3.6.1.31). Catalysed by phosphoribosyl-AMP cyclohydrolase / phosphoribosyl-ATP pyrophosphohydrolase: hisIE (PP175_23045).
Step 3: Phosphoribosyl-AMP <=> 5-(5-Phospho-D-ribosylaminoformimino)-1-(5-phosphoribosyl)-imidazole-4-carboxamide. Phosphoribosyl-AMP + H2O <=> 5-(5-Phospho-D-ribosylaminoformimino)-1-(5-phosphoribosyl)-imidazole-4-carboxamide (R04037, EC 3.5.4.19). Catalysed by phosphoribosyl-AMP cyclohydrolase / phosphoribosyl-ATP pyrophosphohydrolase: hisIE.
Step 4: 5-(5-Phospho-D-ribosylaminoformimino)-1-(5-phosphoribosyl)-imidazole-4-carboxamide <=> N-(5'-Phospho-D-1'-ribulosylformimino)-5-amino-1-(5''-phospho-D-ribosyl)-4-imidazolecarboxamide (R04640, EC 5.3.1.16). Catalysed by phosphoribosylformimino-5-aminoimidazole carboxamide ribotide isomerase: hisA (PP175_23055).
Step 5: N-(5'-Phospho-D-1'-ribulosylformimino)-5-amino-1-(5''-phospho-D-ribosyl)-4-imidazolecarboxamide <=> D-erythro-1-(Imidazol-4-yl)glycerol 3-phosphate. N-(5'-Phospho-D-1'-ribulosylformimino)-5-amino-1-(5''-phospho-D-ribosyl)-4-imidazolecarboxamide + L-Glutamine <=> D-erythro-1-(Imidazol-4-yl)glycerol 3-phosphate + 1-(5'-Phosphoribosyl)-5-amino-4-imidazolecarboxamide + L-Glutamate (R04558, EC 4.3.2.10). Catalysed by imidazole glycerol-phosphate synthase subunit HisF: hisF (PP175_23050); imidazole glycerol-phosphate synthase subunit HisH: hisH (PP175_23060).
Step 6: D-erythro-1-(Imidazol-4-yl)glycerol 3-phosphate <=> 3-(Imidazol-4-yl)-2-oxopropyl phosphate. D-erythro-1-(Imidazol-4-yl)glycerol 3-phosphate <=> 3-(Imidazol-4-yl)-2-oxopropyl phosphate + H2O (R03457, EC 4.2.1.19). Catalysed by imidazoleglycerol-phosphate dehydratase: hisB (PP175_23065).
Step 7: 3-(Imidazol-4-yl)-2-oxopropyl phosphate <=> L-Histidinol phosphate. L-Histidinol phosphate + 2-Oxoglutarate <=> 3-(Imidazol-4-yl)-2-oxopropyl phosphate + L-Glutamate (R03243, EC 2.6.1.9). Catalysed by histidinol-phosphate aminotransferase: hisC (PP175_09350).
Step 8: L-Histidinol phosphate <=> L-Histidinol. Reaction R03013.
Step 9: L-Histidinol <=> L-Histidinal. L-Histidinol + NAD+ <=> L-Histidinal + NADH + H+ (R03012, EC 1.1.1.23). Catalysed by histidinol dehydrogenase: hisD (PP175_23070).
Step 10: L-Histidinal <=> L-Histidine. L-Histidinal + H2O + NAD+ <=> L-Histidine + NADH + H+ (R01163, EC 1.1.1.23). Catalysed by histidinol dehydrogenase: hisD.

[Reaction sequence 11 (genes listed for only part of it)]
Step 1: L-Glutamate <=> L-Glutamyl-tRNA(Glu). Reaction R05578.
Step 2: L-Glutamyl-tRNA(Glu) <=> (S)-4-Amino-5-oxopentanoate. L-Glutamyl-tRNA(Glu) + NADPH + H+ <=> (S)-4-Amino-5-oxopentanoate + tRNA(Glu) + NADP+ (R04109, EC 1.2.1.70). Catalysed by glutamyl-tRNA reductase: hemA (PP175_20415).
Step 3: (S)-4-Amino-5-oxopentanoate <=> 5-Aminolevulinate. Reaction R02272.
Step 4: 5-Aminolevulinate <=> Porphobilinogen. 2 5-Aminolevulinate <=> Porphobilinogen + 2 H2O (R00036, EC 4.2.1.24). Catalysed by porphobilinogen synthase: hemB (PP175_20395).
Step 5: Porphobilinogen <=> Hydroxymethylbilane. 4 Porphobilinogen + H2O <=> Hydroxymethylbilane + 4 Ammonia (R00084, EC 2.5.1.61). Catalysed by hydroxymethylbilane synthase: hemC (PP175_20405).
Step 6: Hydroxymethylbilane <=> Uroporphyrinogen III. Reaction R03165.
Step 7: Uroporphyrinogen III <=> Coproporphyrinogen III. Uroporphyrinogen III <=> Coproporphyrinogen III + 4 CO2 (R03197, EC 4.1.1.37). Catalysed by uroporphyrinogen decarboxylase: hemE (PP175_19780).
Step 8: Coproporphyrinogen III <=> Protoporphyrinogen IX. Reaction R03220 or R06895.
Step 9: Protoporphyrinogen IX <=> Protoporphyrin. Protoporphyrinogen IX + 3 Oxygen <=> Protoporphyrin + 3 Hydrogen peroxide (R03222, EC 1.3.3.4). Catalysed by protoporphyrinogen/coproporphyrinogen III oxidase: hemY (PP175_19790).
Step 10: Protoporphyrin <=> Heme. Protoporphyrin + Fe2+ <=> Heme + 2 H+ (R00310, EC 4.98.1.1). Catalysed by protoporphyrin/coproporphyrin ferrochelatase: hemH (PP175_19785).

[Reaction sequence 12 (genes listed for only part of it)]
Step 1: L-Aspartate <=> 4-Phospho-L-aspartate. Reaction R00480.
Step 2: 4-Phospho-L-aspartate <=> L-Aspartate 4-semialdehyde. Reaction R02291.
Step 3: L-Aspartate 4-semialdehyde <=> L-Homoserine. L-Homoserine + NAD+ <=> L-Aspartate 4-semialdehyde + NADH + H+ (R01773, EC 1.1.1.3). Catalysed by homoserine dehydrogenase: PP175_13560. Alternatively: L-Homoserine + NADP+ <=> L-Aspartate 4-semialdehyde + NADPH + H+ (R01775, EC 1.1.1.3). Catalysed by homoserine dehydrogenase: PP175_13560.
Step 4: L-Homoserine <=> O-Phospho-L-homoserine. ATP + L-Homoserine <=> ADP + O-Phospho-L-homoserine (R01771, EC 2.7.1.39). Catalysed by homoserine kinase: thrB (PP175_20190).
Step 5: O-Phospho-L-homoserine <=> L-Threonine. O-Phospho-L-homoserine + H2O <=> L-Threonine + Orthophosphate (R01466, EC 4.2.3.1). Catalysed by threonine synthase: thrC (PP175_20195).

[Reaction sequence 13]
Step 1: Chorismate <=> Prephenate (R01715, EC 5.4.99.5). Catalysed by chorismate mutase: aroH (PP175_09315).
Step 2: Prephenate <=> Phenylpyruvate. Prephenate <=> Phenylpyruvate + H2O + CO2 (R01373, EC 4.2.1.51). Catalysed by prephenate dehydratase: pheA (PP175_20185).
Step 3: Phenylpyruvate <=> L-Phenylalanine. L-Phenylalanine + 2-Oxoglutarate <=> Phenylpyruvate + L-Glutamate (R00694, EC 2.6.1.9). Catalysed by histidinol-phosphate aminotransferase: hisC.

[Reaction sequence 14 (genes listed for only part of it)]
Step 1: D-Glucose 1-phosphate <=> ADP-glucose. ATP + D-Glucose 1-phosphate <=> Diphosphate + ADP-glucose (R00948, EC 2.7.7.27). Catalysed by glucose-1-phosphate adenylyltransferase: PP175_14790.
Step 2: ADP-glucose <=> Amylose. ADP-glucose + Amylose <=> ADP + Amylose (R02421, EC 2.4.1.21). Catalysed by starch synthase: glgA (PP175_14780).
Step 3: Amylose <=> Starch (R02110, EC 2.4.1.18). Catalysed by 1,4-alpha-glucan branching enzyme: glgB (PP175_14795).
Step 4: Starch <=> Maltodextrin. Reaction R11261.
Step 5: Maltodextrin <=> 1-alpha-D-[(1->4)-alpha-D-Glucosyl](n-1)-alpha-D-glucopyranoside. Reaction R01824.
Step 6: 1-alpha-D-[(1->4)-alpha-D-Glucosyl](n-1)-alpha-D-glucopyranoside <=> alpha,alpha-Trehalose. Reaction R11256.

[Further reactions]
* Acetyl-CoA <=> Acetoacetyl-CoA. 2 Acetyl-CoA <=> CoA + Acetoacetyl-CoA (R00238, EC 2.3.1.9). Catalysed by acetyl-CoA C-acetyltransferase: PP175_13425, PP175_24215.
* (1R,6R)-6-Hydroxy-2-succinylcyclohexa-2,4-diene-1-carboxylate <=> 2-Succinylbenzoate. 2-Succinylbenzoate + H2O <=> (1R,6R)-6-Hydroxy-2-succinylcyclohexa-2,4-diene-1-carboxylate (R04031, EC 4.2.1.113). Catalysed by o-succinylbenzoate synthase: menC (PP175_12115), menC (PP175_12880).
* 1,4-Dihydroxy-2-naphthoyl-CoA <=> 1,4-Dihydroxy-2-naphthoate. 1,4-Dihydroxy-2-naphthoyl-CoA + H2O <=> 1,4-Dihydroxy-2-naphthoate + CoA (R07262, EC 3.1.2.28). Catalysed by 1,4-dihydroxy-2-naphthoyl-CoA hydrolase: PP175_06940.
* Glycine <=> Ammonia. Glycine + Tetrahydrofolate + NAD+ <=> 5,10-Methylenetetrahydrofolate + Ammonia + CO2 + NADH + H+ (R01221, EC 1.4.1.27). Catalysed by glycine cleavage system P protein (glycine dehydrogenase) subunit 1: gcvPA (PP175_18450); dihydrolipoyl dehydrogenase: lpdA (PP175_08500), lpdA (PP175_12390), lpdA (PP175_19680); glycine cleavage system T protein (aminomethyltransferase): gcvT (PP175_18460); glycine cleavage system H protein: gcvH (PP175_18455), gcvH (PP175_21920).
* 2,5-Diamino-6-(5-phospho-D-ribosylamino)pyrimidin-4(3H)-one <=> 5-Amino-6-(5'-phosphoribosylamino)uracil. 2,5-Diamino-6-(5-phospho-D-ribosylamino)pyrimidin-4(3H)-one + H2O <=> 5-Amino-6-(5'-phosphoribosylamino)uracil + Ammonia (R03459, EC 3.5.4.26). Catalysed by diaminohydroxyphosphoribosylaminopyrimidine deaminase / 5-amino-6-(5-phosphoribosylamino)uracil reductase: ribD (PP175_12300).
* 5-Amino-6-(5'-phosphoribosylamino)uracil <=> 5-Amino-6-(5'-phospho-D-ribitylamino)uracil. 5-Amino-6-(5'-phospho-D-ribitylamino)uracil + NADP+ <=> 5-Amino-6-(5'-phosphoribosylamino)uracil + NADPH + H+ (R03458, EC 1.1.1.193). Catalysed by diaminohydroxyphosphoribosylaminopyrimidine deaminase / 5-amino-6-(5-phosphoribosylamino)uracil reductase: ribD.
* 5-Amino-6-(1-D-ribitylamino)uracil + L-3,4-Dihydroxybutan-2-one 4-phosphate <=> 6,7-Dimethyl-8-(D-ribityl)lumazine. 5-Amino-6-(1-D-ribitylamino)uracil + L-3,4-Dihydroxybutan-2-one 4-phosphate <=> 6,7-Dimethyl-8-(D-ribityl)lumazine + 2 H2O + Orthophosphate (R04457, EC 2.5.1.78). Catalysed by 6,7-dimethyl-8-ribityllumazine synthase: ribE (PP175_12315).
* 6,7-Dimethyl-8-(D-ribityl)lumazine <=> Riboflavin. 2 6,7-Dimethyl-8-(D-ribityl)lumazine <=> Riboflavin + 5-Amino-6-(1-D-ribitylamino)uracil (R00066, EC 2.5.1.9). Catalysed by riboflavin synthase: ribE (PP175_12305).
* 4-Hydroxybenzoate + all-trans-Polyprenyl diphosphate <=> 4-Hydroxy-3-polyprenylbenzoate. all-trans-Polyprenyl diphosphate + 4-Hydroxybenzoate <=> 4-Hydroxy-3-polyprenylbenzoate + Diphosphate (R05000, EC 2.5.1.39). Catalysed by 4-hydroxybenzoate polyprenyltransferase: ubiA (PP175_09275).
* Uroporphyrinogen III <=> Precorrin 2. 2 S-Adenosyl-L-methionine + Uroporphyrinogen III <=> 2 S-Adenosyl-L-homocysteine + Precorrin 2 (R03194, EC 2.1.1.107). Catalysed by uroporphyrin-III C-methyltransferase: cobA (PP175_11485).
* Anthraniloyl-CoA <=> 2-Methylquinolin-4-ol. Anthraniloyl-CoA + 2 Malonyl-CoA <=> 2-Methylquinolin-4-ol + 3 CO2 + 3 CoA (R12049, EC 2.3.1.-). Catalysed by acyl carrier protein: acpP (PP175_13870), acpP (PP175_16530).
* Indoleglycerol phosphate <=> Indole. Indoleglycerol phosphate <=> Indole + D-Glyceraldehyde 3-phosphate (R02340, EC 4.2.1.20). Catalysed by tryptophan synthase alpha chain: trpA (PP175_09345).
* L-Methionine <=> S-Adenosyl-L-methionine. Orthophosphate + Diphosphate + S-Adenosyl-L-methionine <=> ATP + L-Methionine + H2O (R00177, EC 2.5.1.6). Catalysed by S-adenosylmethionine synthetase: metK (PP175_23490).
* Phosphoenolpyruvate <=> 3-Phosphonopyruvate (R00661, EC 5.4.2.9). Catalysed by phosphoenolpyruvate phosphomutase: aepX (PP175_10605), aepX (PP175_13695).
* 3-Phosphonopyruvate <=> Phosphonoacetaldehyde. 3-Phosphonopyruvate <=> Phosphonoacetaldehyde + CO2 (R04053, EC 4.1.1.82). Catalysed by phosphonopyruvate decarboxylase: aepY (PP175_10610), aepY (PP175_13690).
* L-Glutamine <=> Carbamoyl phosphate. 2 ATP + L-Glutamine + HCO3- + H2O <=> 2 ADP + Orthophosphate + L-Glutamate + Carbamoyl phosphate (R00575, EC 6.3.5.5). Catalysed by carbamoyl-phosphate synthase large subunit: carB (PP175_16765), carB (PP175_23205).
* Carbamoyl phosphate <=> L-Citrulline. Carbamoyl phosphate + L-Ornithine <=> Orthophosphate + L-Citrulline (R01398, EC 2.1.3.3). Catalysed by ornithine carbamoyltransferase: argF (PP175_23200).
* N-(L-Arginino)succinate <=> L-Arginine. N-(L-Arginino)succinate <=> Fumarate + L-Arginine (R01086, EC 4.3.2.1). Catalysed by argininosuccinate lyase: argH (PP175_23170).

Name of this pathway: Biosynthesis of secondary metabolites - Aneurinibacillus sp. Ricciae_BoGa-3
KEGG pathway aneu01110
Class: Pathway map
